One subsystem of Path2Models BMID000000140635, a genome-scale metabolic model of Clostridium perfringens (strain 13 / Type A): 1 reaction and 1 gene.
The model assigns no subsystems; reactions are grouped by the KEGG pathway of their KEGG reaction, so a group may be only a fragment of its pathway. Arrows are two-way because the pipeline did not curate directions.

1. Acetyl-CoA:acetyl-CoA C-acetyltransferase, EC 2.3.1.16, 2.3.1.9
   CoA + acetoacetyl-CoA(4-) ⇌ 2 acetyl-CoA(4-)  (intracellular)
   Genes: CPE2195

Subsystem: Synthesis and degradation of ketone bodies